iCN718 strain model 470.2668: genome-scale metabolic model of Acinetobacter baumannii strain 470.2668
A strain model derived from iCN718 by gene presence; gene names are those of the reference strain.

The model has 1010 reactions, 888 metabolites and 688 genes. Metabolites by compartment: cytosol 767, extracellular space 119, periplasm 1, endoplasmic reticulum 1.

Subsystems (reactions, genes):
- Extracellular exchange: 119, 0
- Reactions with no subsystem: 67, 29
- Purine metabolism: 41, 27
- Pyrimidine metabolism: 27, 15
- Phenylalanine, tyrosine and tryptophan biosynthesis: 25, 27
- Glycerophospholipid metabolism: 24, 29
- Glycine, serine and threonine metabolism: 20, 35
- Urea cycle and metabolism of amino groups: 20, 25
- Porphyrin and chlorophyll metabolism: 20, 13
- Pyruvate metabolism: 19, 28
- Arginine and proline metabolism: 18, 13
- Histidine metabolism: 18, 28
- Nicotinate and nicotinamide metabolism: 18, 16
- Glycolysis/ Gluconeogenesis: 17, 30
- Tyrosine metabolism: 17, 38
- Ubiquinone biosynthesis: 16, 8
- Butanoate metabolism: 15, 39
- Valine, leucine and isoleucine biosynthesis: 14, 15
- Purine metabolism (De novo): 14, 15
- Valine, leucine and isoleucine degradation: 14, 27
- Folate biosynthesis: 14, 13
- Nitrogen metabolism: 13, 15
- Lipopolysaccharide biosynthesis: 13, 13
- Cysteine metabolism: 12, 10
- TCA cycle: 11, 17
- Pentose phosphate pathway: 11, 11
- Methionine metabolism: 11, 11
- Lysine biosynthesis: 11, 14
- Phenylalanine metabolism: 11, 27
- Tryptophan metabolism: 11, 18
- Peptidoglycan biosynthesis: 11, 9
- Vitamin B6 metabolism: 11, 7
- Pantothenate and CoA biosynthesis: 11, 10
- Propanoate metabolism: 10, 23
- Biosynthesis of steroids: 10, 7
- Riboflavin metabolism: 10, 8
- Aminosugars metabolism: 9, 7
- Glyoxylate and dicarboxylate metabolism: 9, 10
- Fatty acid metabolism: 9, 15
- Thiamine metabolism: 9, 8
- One carbon pool by folate: 9, 7
- Pyrimidine metabolism (De novo): 8, 7
- Intracellular demand: 8, 0
- Oxidative phosphorylation: 7, 30
- Glycerolipid metabolism: 7, 10
- Glutamate metabolism: 7, 13
- Alanine and aspartate metabolism: 7, 9
- Selenoamino acid metabolism: 7, 8
- Fructose and mannose metabolism: 6, 14
- Sulfur metabolism: 6, 6
- Biotin metabolism: 6, 5
- Nucleotide sugars metabolism: 5, 1
- beta-Alanine metabolism: 5, 7
- Glutathione metabolism: 5, 8
- Lysine degradation: 5, 4
- Fatty acid biosynthesis: 4, 16
- Starch and sucrose metabolism: 3, 2
- Aminophosphonate metabolism: 3, 5
- FUM transport: 3, 3
- ALA transport: 3, 1
- ARG transport: 3, 1
- ASN transport: 3, 0
- GLN transport: 3, 0
- GLU transport: 3, 6
- GLY transport: 3, 0
- PRO transport: 3, 4
- Galactose metabolism: 2, 2
- D-Glutamine and D-glutamate metabolism: 2, 4
- D-Alanine metabolism: 2, 3
- Biomass and maintenance functions: 2, 0
- MAL transport: 2, 2
- SUCC transport: 2, 1
- ASP transport: 2, 5
- CYS transport: 2, 0
- HIS transport: 2, 4
- ILE transport: 2, 1
- LEU transport: 2, 1
- LYS transport: 2, 5
- MET transport: 2, 5
- PHE transport: 2, 4
- SER transport: 2, 0
- THR transport: 2, 0
- TYR transport: 2, 3
- VAL transport: 2, 1
- Cyanoamino acid metabolism: 2, 1
- Transport, Extracellular: 2, 2
- Pentose and glucuronate interconversions: 1, 1
- Ascorbate and aldarate metabolism: 1, 4
- Inositol metabolism: 1, 2
- Taurine and hypotaurine metabolism: 1, 1
- Coenzymes and prosthetic groups: 1, 2
- IMAL transport: 1, 0
- FRU transport: 1, 0
- GLC transport: 1, 0
- GLUC transport: 1, 0
- MLT transport: 1, 0
- MNT transport: 1, 0
- NAGA transport: 1, 0
- SUC transport: 1, 0
- TRE transport: 1, 0
- 2PG transport: 1, 0
- 3PG transport: 1, 0
- AKG transport: 1, 1
- CIT transport: 1, 0
- FORMATE transport: 1, 0
- ICIT transport: 1, 0
- GLYCOLATE transport: 1, 0
- NO3 transport: 1, 4
- PI transport: 1, 1
- SLF transport: 1, 4
- DALA transport: 1, 0
- DGLU transport: 1, 0
- TRP transport: 1, 3
- DSER transport: 1, 0
- ORN transport: 1, 1
- PTRC transport: 1, 0
- SPRMD transport: 1, 0
- UREA transport: 1, 0
- CHOLINE transport: 1, 4
- ADN transport: 1, 0
- CYTD transport: 1, 0
- DA transport: 1, 0
- DC transport: 1, 0
- DG transport: 1, 0
- DT transport: 1, 0
- DU transport: 1, 0
- GSN transport: 1, 0
- URI transport: 1, 0
- CT transport: 1, 2
- XAN transport: 1, 1
- URA transport: 1, 3
- TR transport: 1, 7
- ETHA transport: 1, 0
- BETAINE transport: 1, 1
- BZ transport: 1, 0
- Glycolysis/Gluconeogensis/Butanoate metabolism: 1, 0
- Fatty acid biosynthesis             (nonanoic acid; c9:0): 1, 8
- Fatty acid biosynthesis             (decanoic acid; c10:0): 1, 8
- Fatty acid biosynthesis         (undecanoic acid; c11:0): 1, 8
- Fatty acid biosynthesis         (dodecanoic acid; c12:0): 1, 8
- Fatty acid biosynthesis           (tridecanoic acid; c13:0): 1, 8
- Fatty acid biosynthesis       (tetradecanoic acid; c14:0): 1, 8
- Fatty acid biosynthesis     (pentadecanoic acid; c15:0): 1, 8
- Fatty acid biosynthesis     (pentadecenoic acid; c15:1): 1, 8
- Fatty acid biosynthesis      (hexadecanoic acid; c16:0): 1, 8
- Fatty acid biosynthesis      (hexadecenoic acid; c16:1): 1, 8
- Fatty acid biosynthesis     (heptadecanoic acid; c17:0): 1, 8
- Fatty acid biosynthesis     (heptadecenoic acid; c17:1): 1, 8
- Fatty acid biosynthesis      (octadecanoic acid; c18:0): 1, 8
- Fatty acid biosynthesis      (octadecenoic acid; c18:1): 1, 8
- Fatty acid biosynthesis     (nonadecanoic acid; c19:0): 1, 8
- Fatty acid biosynthesis     (nonadecenoic acid; c19:1): 1, 8
- Fatty acid biosynthesis          (eicosanoic acid; c20:0): 1, 8
- Fatty acid metabolism           (decanoic acid; c10:0): 1, 21
- Fatty acid metabolism           (dodecanoic acid; c12:0): 1, 21
- Fatty acid metabolism        (tetradecanoic acid; c14:0): 1, 21
- Fatty acid metabolism      (pentadecanoic acid; c15:0): 1, 21
- Fatty acid metabolism       (hexadecanoic acid; c16:0): 1, 21
- Fatty acid metabolism       (hexadecenoic acid; c16:1): 1, 21
- Fatty acid metabolism       (heptadecanoic acid; c17:0): 1, 21
- Fatty acid metabolism       (heptadecenoic acid; c17:1): 1, 21
- Fatty acid metabolism        (octadecanoic acid; c18:0): 1, 21
- Fatty acid metabolism        (octadecenoic acid; c18:1): 1, 21
- Intracellular source/sink: 1, 0

Biomass reaction BIOMASS__3: 46 ATP C10H12N5O13P3 + 0.03 Cav c + 0.02 Lipids c + 0.005 Lps c + 0.027 Peptido + 0.04 Phospholipid c + 0.6 protein + 0.19 RNA c => 46 ADP C10H12N5O10P2 + Biomass: total + 46 Phosphate